AGORA2 Lactobacillus rhamnosus ATCC 21052: Propanoate metabolism
Organism: Lactobacillus rhamnosus ATCC 21052
11 reactions and 22 genes.
Reactions are grouped by the subsystem they have in other AGORA2 strains.

reaction | equation | compartment | EC | gene rule | PMID
2-Hydroxybutyrate:NAD+ Oxidoreductase | 2-Hydroxybutyrate + NAD+ <-> 2-Oxobutanoate + H+ + NADH | cytoplasm | 1.1.1.27 | WP_005684194.1 or HMPREF0541_RS11440 or HMPREF0541_RS08425 or HMPREF0541_RS00590 or EL173_RS12990 or HMPREF0541_RS03810 | -
2-Oxobutanoate formate lyase | 2-Oxobutanoate + CoA -> Formate + Propanoyl-CoA | cytoplasm | 2.3.1.54 | HMPREF0541_RS09960 | -
Propanoyl-CoA:acetyl-CoA C-acyltransferase | choloyl-CoA(4-) + Propanoyl-CoA <-> 3alpha,7alpha,12alpha-trihydroxy-24-oxo-5beta-cholestan-26-oyl-CoA(4-) + CoA | cytoplasm | - | HMPREF0541_RS12145 | -
Phosphate acetyltransferase | phosphate + Propanoyl-CoA -> CoA + Propanoyl phosphate | cytoplasm | 2.3.1.8 | HMPREF0541_RS05850 or WP_005711880.1 | -
Propionate kinase | ADP + Propanoyl phosphate <-> ATP + Propionate | cytoplasm | 2.7.2.1 | HMPREF0541_RS09165 or HMPREF0541_RS01505 or WP_005710770.1 or WP_005713164.1 | -
S 2 Methyl 3 oxopropanoyl CoA pyruvate carboxyltransferase | (S)-methylmalonyl-CoA(5-) + Pyruvate <-> Oxaloacetate + Propanoyl-CoA | cytoplasm | - | WP_005713889.1 or HMPREF0541_RS10145 | -
Malonyl CoA pyruvate carboxytransferase | Malonyl-CoA + Pyruvate <-> Acetyl-CoA + Oxaloacetate | cytoplasm | - | WP_005713889.1 or HMPREF0541_RS10145 | -
Acetoacetyl Coenzyme A:Acetate Coa-Transferase | Acetoacetate + ATP + CoA -> Acetoacetyl-CoA + AMP + Diphosphate | cytoplasm | 6.2.1.16 | HMPREF0541_RS08090 and unknown gene | -
ATP:branched-chain-fatty-acid 1-phosphotransferase | ATP + H+ + Isobutyrate, 2-Methylpropanoate <-> 2-Methylpropanoyl phosphate + ADP | cytoplasm | - | EL173_RS11095 or WP_005714313.1 | -
(S)-Methylmalonyl-CoA hydrolase | H2O + (S)-methylmalonyl-CoA(5-) <-> Methylmalonate + CoA + H+ | cytoplasm | - | HMPREF0541_RS02500 | -
3-Oxopropanoate:NADP+ oxidoreductase (decarboxylating, CoA-acetylating) | CoA + 3-oxopropanoate + NADP+ <-> H+ + Malonyl-CoA + NADPH | cytoplasm | - | WP_005710900.1 or HMPREF0541_RS08780 | -